Terpenoid backbone biosynthesis in Enterococcus faecium ERV1
Subsystem of AGORA2 Enterococcus faecium ERV1, a genome-scale metabolic model of Enterococcus faecium ERV1, version 2.01. It holds 11 reactions and 14 genes.

1. 1-deoxy-D-xylulose 5-phosphate synthase (DXPS), EC 4.1.3.37
   Glyceraldehyde 3-phosphate + H+ + Pyruvate → CO2 + 1-deoxy-D-xylulose 5-phosphate  (cytosol)
   Genes: 1134819.3.1981.peg or 1134819.3.1982.peg

2. geranylgeranyltranstransferase (GGTT), EC 2.5.1.81
   2-trans,6-trans,10-trans-geranylgeranyl diphosphate(3-) + Isopentenyl diphosphate → all-trans-Pentaprenyl diphosphate + Diphosphate  (cytosol)
   Genes: HMPREF1361_RS13440 or HMPREF1361_RS13445

3. trans-pentaprenyltranstransferase (PPTT), EC 2.5.1.90
   Isopentenyl diphosphate + all-trans-Pentaprenyl diphosphate → all-trans-Hexaprenyl diphosphate + Diphosphate  (cytosol)
   Genes: HMPREF1361_RS13440 or HMPREF1361_RS13445

4. trans-hexaprenyltranstransferase (HEXTT), EC 2.5.1.30
   all-trans-Hexaprenyl diphosphate + Isopentenyl diphosphate → all-trans-Heptaprenyl diphosphate + Diphosphate  (cytosol)
   Genes: HMPREF1361_RS13440 and HMPREF1361_RS13445

5. all-trans-Heptaprenyltransferase (HETT), EC 2.5.1.90
   all-trans-Heptaprenyl diphosphate + Isopentenyl diphosphate → all-trans-Octaprenyl diphosphate + Diphosphate  (cytosol)

6. dimethylallyl-diphosphate:leachianone-G 2-dimethylallyltransferase (LCNGDMAT)
   Dimethylallyl diphosphate + Leachianone G ⇌ Diphosphate + Sophoraflavanone G  (cytosol)
   Genes: HMPREF1361_RS07505

7. 2-C-methyl-D-erythritol 4-phosphate cytidylyltransferase (MEPCT), EC 2.7.7.60
   2-C-methyl-D-erythritol 4-phosphate + CTP + H+ → 4-(cytidine 5-diphospho)-2-C-methyl-D-erythritol + Diphosphate  (cytosol)
   Genes: WP_002297058.1 or HMPREF1361_RS00285 or WP_002312566.1

8. 4-(cytidine 5-diphospho)-2-C-methyl-D-erythritol kinase (CDPMEK), EC 2.7.1.148
   4-(cytidine 5-diphospho)-2-C-methyl-D-erythritol + ATP → 2-phospho-4-(cytidine 5-diphospho)-2-C-methyl-D-erythritol + ADP + H+  (cytosol)
   Genes: HMPREF1361_RS08610

9. dimethylallyl-diphosphate:naringenin 8-dimethylallyltransferase (NGNDMAT)
   Dimethylallyl diphosphate + Naringenin ⇌ Flavaprenin + Diphosphate  (cytosol)
   Genes: HMPREF1361_RS13470 or menA

10. S-prenyl-L-cysteine:oxygen oxidoreductase (PCYSOR)
   H2O + O2 + Prenyl-L-cysteine → L-cysteine + Hydrogen peroxide + Prenal  (cytosol)
   Genes: WP_002287588.1 or WP_002296391.1 or msrA or msrA

11. prenyl transferase (PREN), EC 2.5.1.30
   Farnesyl diphosphate + 4 Isopentenyl diphosphate → all-trans-Heptaprenyl diphosphate + 4 Diphosphate  (cytosol)

Genes: HMPREF1361_RS08610, 1134819.3.1981.peg, 1134819.3.1982.peg, HMPREF1361_RS13440, HMPREF1361_RS13445, HMPREF1361_RS07505, WP_002297058.1, HMPREF1361_RS00285, WP_002312566.1, HMPREF1361_RS13470, menA, WP_002287588.1, WP_002296391.1, msrA